P. pastoris model iMT1026 v3 (bcoltman/Kphaffii_NearZero): Carbohydrate metabolism
Organism: Komagataella phaffii GS115
13 reactions and 19 genes.

1. N-glycan contribution to mannan and chitin
   (GlcNAc)2(Man)9(Asn)1 => 9 Mannan + 2 Chitin (monomer)  (Golgi Apparatus)

2. O-glycan contribution to mannan
   (Man)3 (Ser/Thr)1 => 3 Mannan  (Golgi Apparatus)

3. alpha,alpha-trehalase (vacuolar), EC 3.2.1.28
   H2O + Trehalose => 2 D-Glucose  (vacuole)

4. 1,6-beta-glucan synthase
   UDP-glucose => H+ + UDP + 1,6-beta-D-Glucan  (cytosol)
   Genes: PAS_chr4_0508 or PAS_chr3_0929

5. glucan 1,4-alpha-glucosidase, vacuole
   H2O + Glycogen => D-Glucose  (vacuole)
   Genes: PAS_chr4_0579

6. alpha,alpha-trehalase, extracellular, EC 3.2.1.28
   H2O + Trehalose => 2 D-Glucose  (extracellular space)
   Genes: PAS_chr4_0342

7. 1,3-beta-glucan synthase, EC 2.4.1.34
   UDP-glucose => H+ + UDP + 1,3-beta-D-Glucan  (cytosol)
   Genes: PAS_chr3_0306 or (PAS_chr1-3_0225 and PAS_chr3_0602) or (PAS_chr2-1_0263 and PAS_chr3_0602) or (PAS_chr2-1_0661 and PAS_chr3_0602) or PAS_chr1-3_0226 or PAS_chr3_0184

8. glycogen synthase (UDPGlc), EC 2.4.1.11
   UDP-glucose => H+ + UDP + Glycogen  (cytosol)
   Genes: PAS_chr4_0847 or PAS_chr3_0781

9. glucan 1,4-alpha-glucosidase, EC 3.2.1.33
   H2O + Glycogen => D-Glucose  (cytosol)
   Genes: PAS_chr4_0579 or PAS_chr2-2_0437

10. glycogen phosphorylase, EC 2.4.1.1
   Phosphate + Glycogen => alpha-D-Glucose 1-phosphate  (cytosol)
   Genes: PAS_chr2-1_0173

11. alpha,alpha-trehalose-phosphate synthase (UDP-forming), EC 2.4.1.15
   UDP-glucose + alpha-D-Glucose 6-phosphate => H+ + UDP + alpha,alpha'-Trehalose 6-phosphate  (cytosol)
   Genes: PAS_c131_0017 and PAS_chr1-3_0054 and PAS_chr2-1_0739

12. trehalose-phosphatase, EC 3.1.3.12
   H2O + alpha,alpha'-Trehalose 6-phosphate => Phosphate + Trehalose  (cytosol)
   Genes: PAS_c131_0017 and PAS_chr1-3_0054 and PAS_chr2-1_0739

13. alpha,alpha-trehalase, EC 3.2.1.28
   H2O + Trehalose => 2 D-Glucose  (cytosol)
   Genes: PAS_chr4_0816

Genes: PAS_chr4_0508, PAS_chr3_0929, PAS_chr4_0579, PAS_chr4_0342, PAS_chr3_0306, PAS_chr1-3_0225, PAS_chr3_0602, PAS_chr2-1_0263, PAS_chr2-1_0661, PAS_chr1-3_0226, PAS_chr3_0184, PAS_chr2-2_0437, PAS_chr2-1_0173, PAS_chr4_0847, PAS_chr3_0781, PAS_c131_0017, PAS_chr1-3_0054, PAS_chr2-1_0739, PAS_chr4_0816